29360.0 (lanl/friendlyNets): Valine, leucine and isoleucine biosynthesis
Organism: Cellulosilyticum lentocellum
11 reactions and 11 genes.
The model file names no subsystems; reactions are grouped by the subsystem or pathway that their identifiers have in BiGG, VMH, KEGG or MetaCyc, so a group may be only a fragment of its pathway.

1. acetyl-CoA:3-methyl-2-oxobutanoate C-acetyltransferase (thioester-hydrolysing, carboxymethyl-forming), EC 2.3.3.13, 4.1.3.12
   H2O + Acetyl-CoA + 3-Methyl-2-oxobutanoate -> 2-Isopropylmalate + CoA + H+  (cytosol)
   Genes: ADZ84554.1 or ADZ81869.1

2. 2-Isopropylmalate hydro-lyase, EC 4.2.1.33
   2-Isopropylmalate <-> H2O + 2-Isopropylmaleate  (cytosol)
   Genes: ADZ84551.1 or ADZ84551.1

3. 3-Isopropylmalate hydro-lyase, EC 4.2.1.33
   3-Isopropylmalate <-> 2-Isopropylmaleate + H2O  (cytosol)
   Genes: ADZ84551.1 or ADZ84551.1

4. (R)-2,3-Dihydroxy-3-methylpentanoate:NADP+ oxidoreductase (isomerizing), EC 1.1.1.86
   2,3-Dihydroxy-3-methylvalerate + NADP <-> (R)-3-Hydroxy-3-methyl-2-oxopentanoate + NADPH + H+  (cytosol)
   Genes: ADZ84555.1

5. 3-Isopropylmalate:NAD+ oxidoreductase, EC 1.1.1.85
   NAD + 3-Isopropylmalate <-> 2-isopropyl-3-oxosuccinate + NADH + H+  (cytosol)
   Genes: ADZ84549.1

6. 2-Oxo-4-methyl-3-carboxypentanoate decarboxylation
   H+ + 2-isopropyl-3-oxosuccinate -> CO2 + 4MOP  (cytosol)

7. (R)-2,3-Dihydroxy-3-methylpentanoate hydro-lyase, EC 4.2.1.9
   2,3-Dihydroxy-3-methylvalerate -> H2O + 3MOP  (cytosol)
   Genes: ADZ84547.1

8. (2R,3S)-3-methylmalate:NAD+ oxidoreductase, EC 1.1.1.85
   NADH + CO2 + 2-Oxobutyrate <-> D-erythro-3-Methylmalate + NAD  (cytosol)
   Genes: ADZ84549.1

9. (R)-2,3-Dihydroxy-3-methylbutanoate:NADP+ oxidoreductase (isomerizing), EC 1.1.1.86
   NADP + 2,3-Dihydroxy-isovalerate <-> 2-Oxo-3-hydroxyisovalerate + NADPH + H+  (cytosol)
   Genes: ADZ84555.1

10. rxn05109, EC 2.3.1.182
   H2O + Pyruvate + Acetyl-CoA -> D-Citramalate + CoA + H+  (cytosol)
   Genes: ADZ84553.1

11. pyruvate:2-oxobutanoate acetaldehydetransferase (decarboxylating), EC 2.2.1.6
   Pyruvate + H+ + 2-Oxobutyrate -> 2-Aceto-2-hydroxybutanoate + CO2  (cytosol)
   Genes: ADZ84472.1 or ADZ84546.1 or ADZ84557.1 or ADZ84556.1

Genes: ADZ84554.1, ADZ81869.1, ADZ84555.1, ADZ84551.1, ADZ84549.1, ADZ84547.1, ADZ84553.1, ADZ84472.1, ADZ84546.1, ADZ84557.1, ADZ84556.1